Biosynthesis of steroids in Cupriavidus necator H16
Subsystem of iCN1361 (SBRCNottingham/CnecatorGSM), a genome-scale metabolic model of Cupriavidus necator H16. It holds 7 reactions and 6 genes.
The model file names no subsystems; reactions are grouped by the subsystem or pathway that their identifiers have in BiGG, VMH, KEGG or MetaCyc, so a group may be only a fragment of its pathway.

- prenyl diphosphate + isopentenyl diphosphate <=> geranyl diphosphate + diphosphate in the cytosol. GPPSYN-RXN (EC 2.5.1.1), encoded by ispA [H16_A2733].
- isopentenyl diphosphate + geranyl diphosphate => (2E,6E)-farnesyl diphosphate + diphosphate in the cytosol. FPPSYN-RXN (EC 2.5.1.10), encoded by ispA [H16_A2733].
- 4-(cytidine 5'-diphospho)-2-C-methyl-D-erythritol + ATP <=> 2-phospho-4-(cytidine 5'-diphospho)-2-C-methyl-D-erythritol + ADP + H+ in the cytosol. 2.7.1.148-RXN, encoded by h16_A0374 [H16_A0374].
- 2-phospho-4-(cytidine 5'-diphospho)-2-C-methyl-D-erythritol <=> 2-C-methyl-D-erythritol-2,4-cyclodiphosphate + CMP in the cytosol. RXN0-302 (EC 4.6.1.12), encoded by h16_A1457 [H16_A1457].
- 2-C-methyl-D-erythritol 4-phosphate + CTP + H+ <=> 4-(cytidine 5'-diphospho)-2-C-methyl-D-erythritol + diphosphate in the cytosol. 2.7.7.60-RXN, encoded by h16_A1456 [H16_A1456].
- 1-deoxy-D-xylulose 5-phosphate + NADPH + H+ => 2-C-methyl-D-erythritol 4-phosphate + NADP+ in the cytosol. DXPREDISOM-RXN (EC 1.1.1.267), encoded by dxp [H16_A2049].
- D-glyceraldehyde 3-phosphate + H+ + pyruvate <=> CO2 + 1-deoxy-D-xylulose 5-phosphate in the cytosol. DXS-RXN (EC 2.2.1.7), encoded by dxs [H16_A2732].

Genes: h16_A0374, h16_A1456, dxp, dxs, ispA, h16_A1457